AGORA2 Escherichia coli EC1845: Drug metabolism
Organism: Escherichia coli EC1845
184 reactions and 4 genes.

reaction | equation | compartment | EC | gene rule | PMID
1-hydroxy S-ibuprofen beta-glucuronidase | 1-hydroxy S-ibuprofen-glucuronide + H2O => 1-hydroxy S-ibuprofen + D-glucuronate + H+ | cytosol | - | 1005540.3.1998_56.peg or 1005540.3.1999_56.peg | -
1-OH-midazolam-glucuronide beta-glucuronidase | 1-OH-midazolam-glucuronide + H2O => 1-OH-midazolam + D-glucuronate | cytosol | - | 1005540.3.1998_56.peg or 1005540.3.1999_56.peg | -
2-hydroxy-atorvastatin-acyl-glucuronide beta-glucuronidase | 2-hydroxy-atorvastatin-acyl-glucuronide + H2O => 2-hydroxy-atorvastatin-acid / ortho-hydroxy-atorvastatin acid + D-glucuronate + H+ | cytosol | - | 1005540.3.1998_56.peg or 1005540.3.1999_56.peg | -
2-hydroxy-atorvastatin-lactone-glucuronide beta-glucuronidase | 2-hydroxy-atorvastatin-lactone-glucuronide + H2O => 2-hydroxy-atorvastatin-lactone / ortho-hydroxy-atorvastatin lactone + D-glucuronate | cytosol | - | 1005540.3.1998_56.peg or 1005540.3.1999_56.peg | -
2-hydroxy-S-ibuprofen beta-glucuronidase | 2-hydroxy S-ibuprofen-glucuronide + H2O => 2-hydroxy-S-ibuprofen + D-glucuronate + H+ | cytosol | - | 1005540.3.1998_56.peg or 1005540.3.1999_56.peg | -
2-Hydroxy Carbamazepine Glucuronide beta-glucuronidase | 2-Hydroxy Carbamazepine Glucuronide + H2O => 2-Hydroxycarbamazepine + D-glucuronate | cytosol | - | 1005540.3.1998_56.peg or 1005540.3.1999_56.peg | -
2-Hydroxymetronidazole Glucuronide beta-glucuronidase | 2-Hydroxymetronidazole Glucuronide + H2O => 2-Hydroxymetronidazole + D-glucuronate | cytosol | - | 1005540.3.1998_56.peg or 1005540.3.1999_56.peg | -
3-hydroxy S-ibuprofen beta-glucuronidase | 3-hydroxy S-ibuprofen-glucuronide + H2O => 3-hydroxy S-ibuprofen + D-glucuronate + H+ | cytosol | - | 1005540.3.1998_56.peg or 1005540.3.1999_56.peg | -
3-Hydroxy Carbamazepine Glucuronide beta-glucuronidase | 3-Hydroxy Carbamazepine Glucuronide + H2O => 3-Hydroxycarbamazepine + D-glucuronate | cytosol | - | 1005540.3.1998_56.peg or 1005540.3.1999_56.peg | -
3-Hydroxydesloratadine Glucuronide beta-glucuronidase | 3-Hydroxydesloratadine Glucuronide + H2O => 3-Hydroxydesloratadine + D-glucuronate | cytosol | - | 1005540.3.1998_56.peg or 1005540.3.1999_56.peg | -
3-Hydroxy N-Desethylamiodarone Glucuronide (3-Hydroxy_MDEA_Glc) (M15) beta-glucuronidase | 3-Hydroxy N-Desethylamiodarone Glucuronide (3-Hydroxy_MDEA_Glc) (M15) + H2O => 3-Hydroxy N-Desethylamiodarone (3-Hydroxy_MDEA) (M8) + D-glucuronate | cytosol | - | 1005540.3.1998_56.peg or 1005540.3.1999_56.peg | -
3-Hydroxymorphinan O-Glucuronide beta-glucuronidase | 3-Hydroxymorphinan O-Glucuronide + H2O => 3-Hydroxymorphinan + D-glucuronate | cytosol | - | 1005540.3.1998_56.peg or 1005540.3.1999_56.peg | -
4-Dehydroxytempol 1-O-Glucuronide beta-glucuronidase | 4-Dehydroxytempol 1-O-Glucuronide + H2O => 4-Dehydroxytempol + D-glucuronate + H+ | cytosol | - | 1005540.3.1998_56.peg or 1005540.3.1999_56.peg | -
4-OH-midazolam-glucuronide beta-glucuronidase | 4-OH-midazolam-glucuronide + H2O => 4-OH-midazolam + D-glucuronate | cytosol | - | 1005540.3.1998_56.peg or 1005540.3.1999_56.peg | -
4-Hydroxydiclofenac Glucuronide beta-glucuronidase | 4-Hydroxydiclofenac Glucuronide + H2O => 4-Hydroxydiclofenac + D-glucuronate + H+ | cytosol | - | 1005540.3.1998_56.peg or 1005540.3.1999_56.peg | -
4-Hydroxybenzyl Ketoprofen Glucuronide beta-glucuronidase | 4-Hydroxybenzyl Ketoprofen Glucuronide + H2O => 4-Hydroxybenzyl Ketoprofen + D-glucuronate + H+ | cytosol | - | 1005540.3.1998_56.peg or 1005540.3.1999_56.peg | -
4-Hydroxy Levamisole Glucuronide beta-glucuronidase | 4-Hydroxy Levamisole Glucuronide + H2O => 4-Hydroxy Levamisole (M1) + D-glucuronate | cytosol | - | 1005540.3.1998_56.peg or 1005540.3.1999_56.peg | -
4-Hydroxymethamphetamine Glucuronide beta-glucuronidase | 4-Hydroxymethamphetamine Glucuronide + H2O => 4-Hydroxymethamphetamine + D-glucuronate + H+ | cytosol | - | 1005540.3.1998_56.peg or 1005540.3.1999_56.peg | -
4-Hydroxypropranolol Glucuronide beta-glucuronidase | 4-Hydroxypropranolol Glucuronide + H2O => 4-Hydroxypropanolol + D-glucuronate | cytosol | - | 1005540.3.1998_56.peg or 1005540.3.1999_56.peg | -
4-Hydroxy Triazolam Glucuronide beta-glucuronidase | 4-Hydroxy Triazolam Glucuronide + H2O => 4-Hydroxytriazolam + D-glucuronate | cytosol | - | 1005540.3.1998_56.peg or 1005540.3.1999_56.peg | -
4-Hydroxyvoriconazole Glucuronide beta-glucuronidase | 4-Hydroxyvoriconazole Glucuronide + H2O => 4-Hydroxyvoriconazole + D-glucuronate + H+ | cytosol | - | 1005540.3.1998_56.peg or 1005540.3.1999_56.peg | -
5-hydroxy-fluvastatin-glucuronide beta-glucuronidase | 5-hydroxy-fluvastatin-glucuronide + H2O => 5-hydroxy-fluvastatin + D-glucuronate | cytosol | - | 1005540.3.1998_56.peg or 1005540.3.1999_56.peg | -
5-Hydroxy-Sulfapyridine-O-Glucuronide beta-glucuronidase | 5-Hydroxy-Sulfapyridine-O-Glucuronide + H2O => 5-Hydroxy-Sulfapyridine + D-glucuronate + H+ | cytosol | - | 1005540.3.1998_56.peg or 1005540.3.1999_56.peg | -
6-beta-OH-gliclazide-glucuronide beta-glucuronidase | 6-beta-OH-gliclazide-glucuronide + H2O => 6-beta-OH-gliclazide + D-glucuronate | cytosol | - | 1005540.3.1998_56.peg or 1005540.3.1999_56.peg | -
6-hydroxy-fluvastatin-glucuronide beta-glucuronidase | 6-hydroxy-fluvastatin-glucuronide + H2O => 6-hydroxy-fluvastatin + D-glucuronate | cytosol | - | 1005540.3.1998_56.peg or 1005540.3.1999_56.peg | -
7-beta-OH-gliclazide beta-glucuronidase | 7-beta-OH-gliclazide-glucuronide + H2O => 7-beta-OH-gliclazide + D-glucuronate | cytosol | - | 1005540.3.1998_56.peg or 1005540.3.1999_56.peg | -
7-hydroxy-Efavirenz Glucuronide beta-glucuronidase | 7-hydroxy-Efavirenz Glucuronide + H2O => 7-hydroxy-Efavirenz + D-glucuronate + H+ | cytosol | - | 1005540.3.1998_56.peg or 1005540.3.1999_56.peg | -
8 14-Dihydroxyefavirenz Glucuronide beta-glucuronidase | 8,14-Dihydroxyefavirenz Glucuronide + H2O => 8,14-Dihydroxyefavirenz + D-glucuronate + H+ | cytosol | - | 1005540.3.1998_56.peg or 1005540.3.1999_56.peg | -
8-hydroxy-Efavirenz Glucuronide beta-glucuronidase | 8-hydroxy-Efavirenz Glucuronide + H2O => 8-hydroxy-Efavirenz + D-glucuronate + H+ | cytosol | - | 1005540.3.1998_56.peg or 1005540.3.1999_56.peg | -
5-aminosalicylic acid acetylation | 5-Aminosalicylic Acid (Mesalamine) + Acetyl-CoA => N-Acetyl-5-Aminosalicylic Acid + CoA | cytosol | - | 1005540.3.1807_48.peg | -
Acetaminophen glucuronide beta-glucuronidase | Acetaminophen glucuronide + H2O => acetaminophen/ paracetamol + D-glucuronate | cytosol | - | 1005540.3.1998_56.peg or 1005540.3.1999_56.peg | -
Acetaminophen Glucuronide beta-glucuronidase | Acetaminophen Glucuronide + H2O => acetaminophen/ paracetamol + D-glucuronate | cytosol | - | 1005540.3.1998_56.peg or 1005540.3.1999_56.peg | -
Acetyl 4-Aminobenzoylglycine Glucuronide beta-glucuronidase | Acetyl 4-Aminobenzoylglycine Glucuronide + H2O => Acetyl 4-Aminobenzoylglycine + D-glucuronate | cytosol | - | 1005540.3.1998_56.peg or 1005540.3.1999_56.peg | -
Glycerone Phosphate Phosphohydrolase (Fostamatinib), periplasmatic | O2 [periplasm] + R788 (Fostamatinib) [periplasm] => CO2 [periplasm] + H+ [cytosol] + phosphate [cytosol] + R406 [periplasm] | several | - | - | -
4-Hydroxyalprazolam Glucuronide beta-glucuronidase | 4-Hydroxyalprazolam Glucuronide + H2O => 4-Hydroxyalprazolam + D-glucuronate | cytosol | - | 1005540.3.1998_56.peg or 1005540.3.1999_56.peg | -
Alpha-Hydroxyalprazolam Glucuronide beta-glucuronidase | Alpha-Hydroxyalprazolam Glucuronide + H2O => Alpha-Hydroxyalprazolam + D-glucuronate | cytosol | - | 1005540.3.1998_56.peg or 1005540.3.1999_56.peg | -
Desmethylalfentanil Glucuronide (AM14 Glucuronide) beta-glucuronidase | Desmethylalfentanil Glucuronide (AM14 Glucuronide) + H2O => Desmethylalfentanil (AM14) + D-glucuronate + H+ | cytosol | - | 1005540.3.1998_56.peg or 1005540.3.1999_56.peg | -
AM1c-glucuronide (cyclosporine) beta-glucuronidase | AM1c-glucuronide (cyclosporine) + H2O => AM1c (cyclosporine) + D-glucuronate | cytosol | - | 1005540.3.1998_56.peg or 1005540.3.1999_56.peg | -
N-(4-Hydroxyphenyl)Propanamide Glucuronide (AM5 Glucuronide) beta-glucuronidase | N-(4-Hydroxyphenyl)Propanamide Glucuronide (AM5 Glucuronide) + H2O => N-(4-Hydroxyphenyl)Propanamide (AM5) + D-glucuronate + H+ | cytosol | - | 1005540.3.1998_56.peg or 1005540.3.1999_56.peg | -
Desmethylnoralfentanil Glucuronide (AM6 Glucuronide) beta-glucuronidase | Desmethylnoralfentanil Glucuronide (AM6 Glucuronide) + H2O => Desmethylnoralfentanil (AM6) + D-glucuronate + H+ | cytosol | - | 1005540.3.1998_56.peg or 1005540.3.1999_56.peg | -
Carboxylamiodarone Glucuronide (M19) beta-glucuronidase | Carboxylamiodarone Glucuronide (M19) + H2O => Carboxylamiodarone (M12) + D-glucuronate + H+ | cytosol | - | 1005540.3.1998_56.peg or 1005540.3.1999_56.peg | -
Amiodarone Glucuronide (M16) beta-glucuronidase | Amiodarone Glucuronide (M16) + H2O => Amiodarone + D-glucuronate + H+ | cytosol | - | 1005540.3.1998_56.peg or 1005540.3.1999_56.peg | -
Amantadine M6 Glucuronide beta-glucuronidase | Amantadine M6 Glucuronide + H2O => Oxidation Product Of M3 M6 + D-glucuronate | cytosol | - | 1005540.3.1998_56.peg or 1005540.3.1999_56.peg | -
4-Aminobenzoylglycine Glucuronide beta-glucuronidase | 4-Aminobenzoylglycine Glucuronide + H2O => 4-Aminobenzoylglycine + D-glucuronate | cytosol | - | 1005540.3.1998_56.peg or 1005540.3.1999_56.peg | -
atorvastatin-acyl-glucuronide / G2 beta-glucuronidase | atorvastatin-acyl-glucuronide / G2 => atorvastatin-lactone + D-glucuronate | cytosol | - | 1005540.3.1998_56.peg or 1005540.3.1999_56.peg | -
atorvastatin-ether-glucuronide -G1 beta-glucuronidase | atorvastatin-ether-glucuronide -G1 + 2 H2O => atorvastatin-acid + 2 D-glucuronate | cytosol | - | 1005540.3.1998_56.peg or 1005540.3.1999_56.peg | -
atorvastatin-lactone-ether-glucuronide / G3 beta-glucuronidase | atorvastatin-lactone-ether-glucuronide / G3 + H2O => atorvastatin-lactone + D-glucuronate | cytosol | - | 1005540.3.1998_56.peg or 1005540.3.1999_56.peg | -
Bis-(P-Hydroxy-Phenyl)-Pyridyl-2-Methane Glucuronide beta-glucuronidase | Bis-(P-Hydroxy-Phenyl)-Pyridyl-2-Methane Glucuronide + H2O => (Bis-(P-Hydroxyphenyl)-Pyridyl-2-Methane + D-glucuronate + H+ | cytosol | - | 1005540.3.1998_56.peg or 1005540.3.1999_56.peg | -
BILR M10 beta-glucuronidase | BILR M10 + H2O => BILR 355 + D-glucuronate + H+ | cytosol | - | 1005540.3.1998_56.peg or 1005540.3.1999_56.peg | -
BILR M12 beta-glucuronidase | BILR M12 + H2O => BILR M7 + D-glucuronate + H+ | cytosol | - | 1005540.3.1998_56.peg or 1005540.3.1999_56.peg | -
BILR M15 beta-glucuronidase | BILR M15 + H2O => BILR M14 + D-glucuronate + H+ | cytosol | - | 1005540.3.1998_56.peg or 1005540.3.1999_56.peg | -
BILR M16 beta-glucuronidase | BILR M16 + H2O => BILR 355 + D-glucuronate + H+ | cytosol | - | 1005540.3.1998_56.peg or 1005540.3.1999_56.peg | -
Bosentan Glucuronide beta-glucuronidase | Bosentan Glucuronide + H2O => Bosentan + D-glucuronate + H+ | cytosol | - | 1005540.3.1998_56.peg or 1005540.3.1999_56.peg | -
Benzoic Acid Glucuronide beta-glucuronidase | Benzoic Acid Glucuronide + H2O => benzoate + D-glucuronate + H+ | cytosol | - | 1005540.3.1998_56.peg or 1005540.3.1999_56.peg | -
Chloramphenicol Microbiota nitroreduction, periplasmatic | Chloramphenicol [periplasm] + H+ [cytosol] + NADPH [cytosol] <=> H2O [cytosol] + NADP+ [cytosol] + Nitrosochloramphenicol [periplasm] | several | - | - | -
S-carboxy ibuprofen beta-glucuronidase | S-carboxy ibuprofen glucuronide + H2O => S-carboxy ibuprofen + D-glucuronate + H+ | cytosol | - | 1005540.3.1998_56.peg or 1005540.3.1999_56.peg | -
Carbamazepine Glucuronide beta-glucuronidase | Carbamazepine Glucuronide + H2O => Carbamazepine + D-glucuronate | cytosol | - | 1005540.3.1998_56.peg or 1005540.3.1999_56.peg | -
Cytochrome Cbb3 oxidase (Ubiquinol), periplasmatic | 4 H+ [cytosol] + 0.5 O2 [cytosol] + Ubiquinol-8 [cytosol] => H2O [cytosol] + 4 H+ [periplasm] + Ubiquinone-8 [cytosol] | several | - | - | -
CD6168 Glucuronide beta-glucuronidase | CD6168 Glucuronide + H2O => CD6168 + D-glucuronate + 2 H+ | cytosol | - | 1005540.3.1998_56.peg or 1005540.3.1999_56.peg | -
Chloramphenicol 3-Glucuronide beta-glucuronidase | Chloramphenicol 3-Glucuronide + H2O => Chloramphenicol + D-glucuronate | cytosol | - | 1005540.3.1998_56.peg or 1005540.3.1999_56.peg | -
Carboxycelecoxib Glucuronide beta-glucuronidase | Carboxycelecoxib Glucuronide + H2O => Carboxycelecoxib + D-glucuronate + H+ | cytosol | - | 1005540.3.1998_56.peg or 1005540.3.1999_56.peg | -
Celecoxib Glucuronide beta-glucuronidase | Celecoxib Glucuronide + H2O => Celecoxib + D-glucuronate | cytosol | - | 1005540.3.1998_56.peg or 1005540.3.1999_56.peg | -
Clopidogrel Acyl-Beta-D-Glucuronide beta-glucuronidase | Clopidogrel Acyl-Beta-D-Glucuronide + H2O => Clopidogrel Carboxylic Acid + D-glucuronate | cytosol | - | 1005540.3.1998_56.peg or 1005540.3.1999_56.peg | -
cerivastatin-M1-glucuronide beta-glucuronidase | cerivastatin-M1-glucuronide + H2O => cerivastatin-M1 + D-glucuronate | cytosol | - | 1005540.3.1998_56.peg or 1005540.3.1999_56.peg | -
cerivastatin-M23-glucuronide beta-glucuronidase | cerivastatin-M23-glucuronide + H2O => cerivastatin-M23 + D-glucuronate | cytosol | - | 1005540.3.1998_56.peg or 1005540.3.1999_56.peg | -
Clonazepam Microbiota nitroreduction, periplasmatic | Clonazepam [periplasm] + 3 H+ [cytosol] + 3 NADPH [cytosol] <=> 7-Aminoclonazepam [periplasm] + 2 H2O [cytosol] + 3 NADP+ [cytosol] | several | - | - | -
Deaminated Amiodarone Glucuronide (M14) beta-glucuronidase | Deaminated Amiodarone Glucuronide (M14) + H2O => Deaminated Amiodarone (M5) + D-glucuronate | cytosol | - | 1005540.3.1998_56.peg or 1005540.3.1999_56.peg | -
Diclofenac Acyl Glucuronide beta-glucuronidase | Diclofenac Acyl Glucuronide + H2O => Diclofenac + D-glucuronate + H+ | cytosol | - | 1005540.3.1998_56.peg or 1005540.3.1999_56.peg | -
Di-N-Desethylamiodarone Glucuronide Conjugate (DDEA_Glc) beta-glucuronidase | Di-N-Desethylamiodarone Glucuronide Conjugate (DDEA_Glc) + H2O => Di-N-Desethylamiodarone (DDEA) + D-glucuronate | cytosol | - | 1005540.3.1998_56.peg or 1005540.3.1999_56.peg | -
Desmethylastemozole Glucuronide beta-glucuronidase | Desmethylastemozole Glucuronide + H2O => Desmethylastemizole + D-glucuronate | cytosol | - | 1005540.3.1998_56.peg or 1005540.3.1999_56.peg | -
Digoxin 16-Glucuronide beta-glucuronidase | Digoxin 16-Glucuronide + H2O => Digoxin + D-glucuronate + H+ | cytosol | - | 1005540.3.1998_56.peg or 1005540.3.1999_56.peg | -
Deleobuvir Glucuronide beta-glucuronidase | Deleobuvir Glucuronide + H2O => Deleobuvir + D-glucuronate + 2 H+ | cytosol | - | 1005540.3.1998_56.peg or 1005540.3.1999_56.peg | -
Donepezil Metabolite M11 beta-glucuronidase | Donepezil Metabolite M11 + H2O => 6-O-Desmethyldonepezil + D-glucuronate | cytosol | - | 1005540.3.1998_56.peg or 1005540.3.1999_56.peg | -
Donepezil Metabolite M12 beta-glucuronidase | Donepezil Metabolite M12 + H2O => 5-O-Desmethyl Donepezil + D-glucuronate | cytosol | - | 1005540.3.1998_56.peg or 1005540.3.1999_56.peg | -
Donepezil Metabolite M13 beta-glucuronidase | Donepezil Metabolite M13 + H2O => Donepezil Metabolite M9 + D-glucuronate | cytosol | - | 1005540.3.1998_56.peg or 1005540.3.1999_56.peg | -
Donepezil Metabolite M14 beta-glucuronidase | Donepezil Metabolite M14 + H2O => Donepezil Metabolite M9 + D-glucuronate | cytosol | - | 1005540.3.1998_56.peg or 1005540.3.1999_56.peg | -
Etravarine Dihydroxylated Glucuronide beta-glucuronidase | Etravarine Dihydroxylated Glucuronide + H2O => Etravarine Dihydroxylated (M4, M5, M6) + D-glucuronate + H+ | cytosol | - | 1005540.3.1998_56.peg or 1005540.3.1999_56.peg | -
Dihydroxyvoriconazole Glucuronide beta-glucuronidase | Dihydroxyvoriconazole Glucuronide + H2O => Dihydroxyvoriconazole + D-glucuronate + H+ | cytosol | - | 1005540.3.1998_56.peg or 1005540.3.1999_56.peg | -
Dextrorphan O-Glucuronide beta-glucuronidase | Dextrorphan O-Glucuronide + H2O => Dextrorphan + D-glucuronate + H+ | cytosol | - | 1005540.3.1998_56.peg or 1005540.3.1999_56.peg | -
Efavirenz Glucuronide beta-glucuronidase | Efavirenz Glucuronide + H2O => Efavirenz + D-glucuronate + H+ | cytosol | - | 1005540.3.1998_56.peg or 1005540.3.1999_56.peg | -
Eltrombopag Glucuronide (M2) beta-glucuronidase | Eltrombopag Glucuronide (M2) + H2O => Eltrombopag + D-glucuronate + H+ | cytosol | - | 1005540.3.1998_56.peg or 1005540.3.1999_56.peg | -
Eltrombopag M4 (Glucuronide Conjugate) beta-glucuronidase | Eltrombopag M4 (Glucuronide Conjugate) + H2O => D-glucuronate + H+ + Sb_Y (Intermediate Of M4) | cytosol | - | 1005540.3.1998_56.peg or 1005540.3.1999_56.peg | -
Estradiol-17-glucuronide beta-glucuronidase | 17beta-estradiol 3-glucosiduronic acid + H2O => Estradiol c + D-glucuronate + H+ | cytosol | - | 1005540.3.1998_56.peg or 1005540.3.1999_56.peg | -
Estriol-16-glucuronide beta-glucuronidase | 16-Glucuronide-estriol + H2O => Estriol c + D-glucuronate + H+ | cytosol | - | 1005540.3.1998_56.peg or 1005540.3.1999_56.peg | -
Estrone-3-glucuronide beta-glucuronidase | estrone 3-glucosiduronic acid + H2O => Estrone cytosol + D-glucuronate + H+ | cytosol | - | 1005540.3.1998_56.peg or 1005540.3.1999_56.peg | -
Ezetimibe Glucuronide beta-glucuronidase | Ezetimibe Glucuronide + H2O => Ezetimibe + D-glucuronate | cytosol | - | 1005540.3.1998_56.peg or 1005540.3.1999_56.peg | -
Cytosine Deaminase (5-Fluorocytosine) | 5-Fluorocytosine + H2O + H+ => 5-Fluorouracil + Ammonium | cytosol | - | 1005540.3.358.peg | -
Cytosine Deaminase (5-Fluorocytosine), periplasmatic | 5-Fluorocytosine + H2O + H+ => 5-Fluorouracil + Ammonium | periplasm | - | - | -
fluvstatin-glucuronide beta-glucuronidase | fluvstatin-glucuronide + H2O => fluvastatin + D-glucuronate | cytosol | - | 1005540.3.1998_56.peg or 1005540.3.1999_56.peg | -
des-isopropyl-dihydro-fluvastatin-tetranor-glucuronide beta-glucuronidase | des-isopropyl-dihydro-fluvastatin-tetranor-glucuronide + H2O => des-isopropyl-dihydro-fluvastatin-tetranor + D-glucuronate | cytosol | - | 1005540.3.1998_56.peg or 1005540.3.1999_56.peg | -
Galantamine Glucuronide beta-glucuronidase | Galantamine Glucuronide + H2O => D-glucuronate + Galantamine | cytosol | - | 1005540.3.1998_56.peg or 1005540.3.1999_56.peg | -
Gemfibrozil 1-O-Beta-Glucuronide beta-glucuronidase | Gemfibrozil 1-O-Beta-Glucuronide + H2O => D-glucuronate + Gemfibrozil + H+ | cytosol | - | 1005540.3.1998_56.peg or 1005540.3.1999_56.peg | -
M3 Glucuronide beta-glucuronidase | M3 Glucuronide + H2O => D-glucuronate + Gemfibrozil M3 (Benzoic Acid Metabolite) + H+ | cytosol | - | 1005540.3.1998_56.peg or 1005540.3.1999_56.peg | -
M2 Glucuronide beta-glucuronidase | M2 Glucuronide + H2O => D-glucuronate + Gemfibrozil M2 (Benzyl Alcohol Metabolite) + H+ | cytosol | - | 1005540.3.1998_56.peg or 1005540.3.1999_56.peg | -
M1 Glucuronide beta-glucuronidase | M1 Glucuronide + H2O => D-glucuronate + Gemfibrozil M1 (4-Ring Hydroxylated Metabolite) + H+ | cytosol | - | 1005540.3.1998_56.peg or 1005540.3.1999_56.peg | -
glucuronide-thiomethyl-acetaminophen conjugate beta-glucuronidase | glucuronide-thiomethyl-acetaminophen conjugate + H2O => D-glucuronate + thiomethyl-conjugate-acetaminophen | cytosol | - | 1005540.3.1998_56.peg or 1005540.3.1999_56.peg | -
H+/K+ Gastric/Non-Gastric P-ATPase And ABC ATPase, periplasmatic | ATP [cytosol] + H2O [cytosol] + potassium [periplasm] => ADP [cytosol] + H+ [periplasm] + potassium [cytosol] + phosphate [cytosol] | several | 3.6.3.10, 3.6.3.12 | - | -
Hesperetin 3 7-Diglucuronide beta-glucuronidase | H2O + Hesperetin 3,7-Diglucuronide => D-glucuronate + Hesperetin 7-O-Glucuronide (Aglycone Of Hesperidin) | cytosol | - | 1005540.3.1998_56.peg or 1005540.3.1999_56.peg | -
Hesperetin 7-O-Glucuronide (Aglycone Of Hesperidin) beta-glucuronidase | H2O + Hesperetin 7-O-Glucuronide (Aglycone Of Hesperidin) => D-glucuronate + Hesperetin | cytosol | - | 1005540.3.1998_56.peg or 1005540.3.1999_56.peg | -
Hesperetin 3 7-Diglucuronide beta-glucuronidase | H2O + Hesperetin 3,7-Diglucuronide => D-glucuronate + Hesperetin 3-O-Glucuronide (Aglycone Of Hesperidin) | cytosol | - | 1005540.3.1998_56.peg or 1005540.3.1999_56.peg | -
Hesperetin 3-O-Glucuronide (Aglycone Of Hesperidin) beta-glucuronidase | H2O + Hesperetin 3-O-Glucuronide (Aglycone Of Hesperidin) => D-glucuronate + Hesperetin | cytosol | - | 1005540.3.1998_56.peg or 1005540.3.1999_56.peg | -
Hesperetin 3-O-Glucuronide 7-Sulfate beta-glucuronidase | H2O + Hesperetin 3-O-Glucuronide 7-Sulfate => D-glucuronate + H+ + Hesperetin 7-O-Sulfate | cytosol | - | 1005540.3.1998_56.peg or 1005540.3.1999_56.peg | -
Hesperetin 7-O-Glucuronide 3-Sulfate beta-glucuronidase | H2O + Hesperetin 7-O-Glucuronide 3-Sulfate => D-glucuronate + H+ + Hesperetin 3-O-Sulfate | cytosol | - | 1005540.3.1998_56.peg or 1005540.3.1999_56.peg | -
ibuprofen acyl glucuronide beta-glucuronidase | H2O + ibuprofen acyl glucuronide => D-glucuronate + H+ + ibuprofen-S | cytosol | - | 1005540.3.1998_56.peg or 1005540.3.1999_56.peg | -
Indomethacin Glucuronide beta-glucuronidase | H2O + Indomethacin Glucuronide => D-glucuronate + H+ + Indomethacin | cytosol | - | 1005540.3.1998_56.peg or 1005540.3.1999_56.peg | -
Indanyl Glucuronide M1 beta-glucuronidase | H2O + Indanyl Glucuronide M1 => D-glucuronate + H+ + Indinavir | cytosol | - | 1005540.3.1998_56.peg or 1005540.3.1999_56.peg | -
5-aminosalicylic acid acetylation | Acetyl-CoA + Isoniazid <=> N-Acetylisoniazid + CoA | cytosol | - | 1005540.3.1807_48.peg | -
Isosorbide 5-Mononitrate 2-Beta-D-Glucuronide beta-glucuronidase | H2O + Isosorbide 5-Mononitrate 2-Beta-D-Glucuronide => D-glucuronate + Isosorbide 5-Mononitrate | cytosol | - | 1005540.3.1998_56.peg or 1005540.3.1999_56.peg | -
Ketoprofen Glucuronide beta-glucuronidase | H2O + Ketoprofen Glucuronide => D-glucuronate + H+ + Ketoprofen (2-(3-Benzoylphenyl)Propionic Acid) | cytosol | - | 1005540.3.1998_56.peg or 1005540.3.1999_56.peg | -
Losartan-N1-glucuronide beta-glucuronidase | H2O + Losartan-N1-glucuronide => D-glucuronate + H+ + Losartan | cytosol | - | 1005540.3.1998_56.peg or 1005540.3.1999_56.peg | -
Losartan-M4 (glucuronide derivative) beta-glucuronidase | H2O + Losartan-M4 (glucuronide derivative) => D-glucuronate + H+ + Losartan-E3174/ losartan-M6 | cytosol | - | 1005540.3.1998_56.peg or 1005540.3.1999_56.peg | -
Losartan-N2-glucuronide / Losartan-M7 beta-glucuronidase | H2O + Losartan-N2-glucuronide / Losartan-M7 => D-glucuronate + H+ + Losartan | cytosol | - | 1005540.3.1998_56.peg or 1005540.3.1999_56.peg | -
Midazolam-glucuronide beta-glucuronidase | H2O + Midazolam-Glucuronide => D-glucuronate + H+ + Midazolam | cytosol | - | 1005540.3.1998_56.peg or 1005540.3.1999_56.peg | -
Midazolam Glucuronide beta-glucuronidase | H2O + Midazolam Glucuronide => D-glucuronate + Midazolam | cytosol | - | 1005540.3.1998_56.peg or 1005540.3.1999_56.peg | -
Misonidazole Glucuronide beta-glucuronidase | H2O + Misonidazole Glucuronide => D-glucuronate + Misonidazole | cytosol | - | 1005540.3.1998_56.peg or 1005540.3.1999_56.peg | -
Morphine 3-Glucuronide beta-glucuronidase | H2O + Morphine 3-Glucuronide => D-glucuronate + H+ + Morphine | cytosol | - | 1005540.3.1998_56.peg or 1005540.3.1999_56.peg | -
Morphine 6-Glucuronide beta-glucuronidase | H2O + Morphine 6-Glucuronide => D-glucuronate + H+ + Morphine | cytosol | - | 1005540.3.1998_56.peg or 1005540.3.1999_56.peg | -
Metronidazole Beta-D-Glucuronide beta-glucuronidase | H2O + Metronidazole Beta-D-Glucuronide => D-glucuronate + Metronidazole | cytosol | - | 1005540.3.1998_56.peg or 1005540.3.1999_56.peg | -
Nisoldipine (M5) Glucuronide beta-glucuronidase | H2O + Nisoldipine (M5) Glucuronide => D-glucuronate + H+ + Nisoldipine (M5) | cytosol | - | 1005540.3.1998_56.peg or 1005540.3.1999_56.peg | -
Norverapamil Glucuronide beta-glucuronidase | H2O + H+ + Norverapamil Glucuronide => D-glucuronate + Norverapamil | cytosol | - | 1005540.3.1998_56.peg or 1005540.3.1999_56.peg | -
beta-glucuronidase reaction product export Norverapamil, periplasmatic | Norverapamil [cytosol] => Norverapamil [periplasm] | several | - | - | -
Nitrazepam Microbiota nitroreduction, periplasmatic | 3 H+ [periplasm] + 3 NADPH [cytosol] + Nitrazepam, Benzalin, Neozepam [periplasm] <=> 7-Amino Nitrozepam [periplasm] + 2 H2O [periplasm] + 3 NADP+ [cytosol] | several | - | - | -
N-Hydroxylated Phenacetin Glucuronide beta-glucuronidase | N-Hydroxylated Phenacetin Glucuronide + H2O => N-Hydroxylated Phenacetin + D-glucuronate | cytosol | - | 1005540.3.1998_56.peg or 1005540.3.1999_56.peg | -
O-Desmethylepigalantamine Glucuronide beta-glucuronidase | H2O + O-Desmethylepigalantamine Glucuronide => D-glucuronate + O-Desmethylepigalantamine | cytosol | - | 1005540.3.1998_56.peg or 1005540.3.1999_56.peg | -
O-Desmethylgalantamine Glucuronide beta-glucuronidase | H2O + O-Desmethylgalantamine Glucuronide => D-glucuronate + O-Desmethylgalantamine | cytosol | - | 1005540.3.1998_56.peg or 1005540.3.1999_56.peg | -
Etravarine Monohydroxylated Glucuronide (M7) beta-glucuronidase | H2O + Etravarine Monohydroxylated Glucuronide (M7) => D-glucuronate + H+ + Etravarine Monohydroxylated (M1, M2, M3) | cytosol | - | 1005540.3.1998_56.peg or 1005540.3.1999_56.peg | -
Phenobarbital O-Glucuronide beta-glucuronidase | H2O + Phenobarbital O-Glucuronide => D-glucuronate + P-Hydroxyphenobarbital | cytosol | - | 1005540.3.1998_56.peg or 1005540.3.1999_56.peg | -
3-(3-Hydroxyphenyl)Propionate Glucuronide beta-glucuronidase | H2O + 3-(3-Hydroxyphenyl)Propionate Glucuronide => D-glucuronate + p-hydroxyphenylpropionic acid | cytosol | - | 1005540.3.1998_56.peg or 1005540.3.1999_56.peg | -
Phenacetin Glucuronide beta-glucuronidase | H2O + Phenacetin Glucuronide => N-Hydroxylated Phenacetin + D-glucuronate | cytosol | - | 1005540.3.1998_56.peg or 1005540.3.1999_56.peg | -
Probenecid Acyl Beta-D-Glucuronide beta-glucuronidase | H2O + Probenecid Acyl Beta-D-Glucuronide => D-glucuronate + H+ + Probenecid | cytosol | - | 1005540.3.1998_56.peg or 1005540.3.1999_56.peg | -
Prontosil Glucuronide beta-glucuronidase | H2O + Prontosil Glucuronide => D-glucuronate + Prontosil | cytosol | - | 1005540.3.1998_56.peg or 1005540.3.1999_56.peg | -
Propranolol Glucuronide beta-glucuronidase | H2O + Propranolol Glucuronide => D-glucuronate + Propranolol | cytosol | - | 1005540.3.1998_56.peg or 1005540.3.1999_56.peg | -
Paroxetine Mii Glucuronide beta-glucuronidase | H2O + Paroxetine Mii Glucuronide => D-glucuronate + H+ + Paroxetine Mii | cytosol | - | 1005540.3.1998_56.peg or 1005540.3.1999_56.peg | -
Paroxetine Mi Glucuronide beta-glucuronidase | H2O + Paroxetine Mi Glucuronide => D-glucuronate + H+ + Paroxetine Mi | cytosol | - | 1005540.3.1998_56.peg or 1005540.3.1999_56.peg | -
pitavastatin-glucuronide beta-glucuronidase | 2 H2O + pitavastatin-glucuronide => 2 D-glucuronate + 2 H+ + pitavastatin | cytosol | - | 1005540.3.1998_56.peg or 1005540.3.1999_56.peg | -
pravastatin glucuronide beta-glucuronidase | H2O + pravastatin glucuronide => D-glucuronate + pravastatin | cytosol | - | 1005540.3.1998_56.peg or 1005540.3.1999_56.peg | -
Lactam N-Glucuronide Of R406 beta-glucuronidase | H2O + Lactam N-Glucuronide Of R406 => D-glucuronate + H+ + R406 | cytosol | - | 1005540.3.1998_56.peg or 1005540.3.1999_56.peg | -
Glucuronide R529 beta-glucuronidase | H2O + Glucuronide R529 => D-glucuronate + H+ + R529 | cytosol | - | 1005540.3.1998_56.peg or 1005540.3.1999_56.peg | -
Regorafenib-glucuronide beta-glucuronidase | H2O + regorafenib-N-ß-glucuronide => D-glucuronate + H+ + Regorafenib | cytosol | - | 1005540.3.1998_56.peg or 1005540.3.1999_56.peg | -
Repaglinide Acyl-Beta-D-Glucuronide beta-glucuronidase | H2O + Repaglinide Acyl-Beta-D-Glucuronide => D-glucuronate + H+ + Repaglinide | cytosol | - | 1005540.3.1998_56.peg or 1005540.3.1999_56.peg | -
SKF 104557 Carbamyl Glucuronide beta-glucuronidase | H2O + SKF 104557 Carbamyl Glucuronide => CO2 + D-glucuronate + H+ + SKF 104557 (N-Despropyl Ropinirole) | cytosol | - | 1005540.3.1998_56.peg or 1005540.3.1999_56.peg | -
SKF 96990 Glucuronide beta-glucuronidase | H2O + SKF 96990 Glucuronide => D-glucuronate + SKF 96990 | cytosol | - | 1005540.3.1998_56.peg or 1005540.3.1999_56.peg | -
SKF 89124 Glucuronide beta-glucuronidase | H2O + SKF 89124 Glucuronide => D-glucuronate + Hydroxy Ropinirole | cytosol | - | 1005540.3.1998_56.peg or 1005540.3.1999_56.peg | -
rosuvastatin-glucuronide beta-glucuronidase | 2 H2O + rosuvastatin-glucuronide => 2 D-glucuronate + 2 H+ + rosuvastatin | cytosol | - | 1005540.3.1998_56.peg or 1005540.3.1999_56.peg | -
R-6-Hydroxywarfarin Glucuronate beta-glucuronidase | R-6-Hydroxywarfarin Glucuronate + H2O => R-6-Hydroxywarfarin + D-glucuronate + 2 H+ | cytosol | - | 1005540.3.1998_56.peg or 1005540.3.1999_56.peg | -
R-7-Hydroxy Warfarin Glucuronate beta-glucuronidase | R-7-Hydroxy Warfarin Glucuronate + H2O => R-7-Hydroxywarfarin + D-glucuronate + 2 H+ | cytosol | - | 1005540.3.1998_56.peg or 1005540.3.1999_56.peg | -
R-8-Hydroxywarfarin Glucuronate beta-glucuronidase | R-8-Hydroxywarfarin Glucuronate + H2O => R-8-Hydroxywarfarin + D-glucuronate + 2 H+ | cytosol | - | 1005540.3.1998_56.peg or 1005540.3.1999_56.peg | -
SCH 488128 beta-glucuronidase | H2O + SCH 488128 => Ezetimibe + D-glucuronate | cytosol | - | 1005540.3.1998_56.peg or 1005540.3.1999_56.peg | -
SCH 57871 Glucuronide beta-glucuronidase | H2O + SCH 57871 Glucuronide => D-glucuronate + SCH 57871 | cytosol | - | 1005540.3.1998_56.peg or 1005540.3.1999_56.peg | -
Selenate reductase (2-demethylmenaquinone), periplasmatic | 2-Demethylmenaquinol 8 [cytosol] + selenate [periplasm] => 2-Demethylmenaquinone 8 [cytosol] + H2O [periplasm] + selenite [periplasm] | several | - | - | -
Selenate reductase (Menaquinol), periplasmatic | Menaquinol 8 [cytosol] + selenate [periplasm] => H2O [periplasm] + Menaquinone 8 [cytosol] + selenite [periplasm] | several | - | - | -
Nw 1689 Acyl Glucuronide beta-glucuronidase | H2O + Nw 1689 Acyl Glucuronide => D-glucuronate + H+ + Nw 1689 (N-Dealkylated Safinamide) | cytosol | - | 1005540.3.1998_56.peg or 1005540.3.1999_56.peg | -
Sulfathiazole Glucuronide beta-glucuronidase | H2O + Sulfathiazole Glucuronide => D-glucuronate + Sulfathiazole | cytosol | - | 1005540.3.1998_56.peg or 1005540.3.1999_56.peg | -
simvastatin-acyl-glucuronide beta-glucuronidase | H2O + simvastatin-acyl-glucuronide => D-glucuronate + H+ + simvastatin dihydroxy acid form | cytosol | - | 1005540.3.1998_56.peg or 1005540.3.1999_56.peg | -
2-Sulfamoylacetylphenol Glucuronide beta-glucuronidase | H2O + 2-Sulfamoylacetylphenol Glucuronide => D-glucuronate + H+ + 2-Sulfamoylacetylphenol | cytosol | - | 1005540.3.1998_56.peg or 1005540.3.1999_56.peg | -
SN38 glucuronide beta-glucuronidase | H2O + SN38 glucuronide => D-glucuronate + H+ + SN-38 | cytosol | - | 1005540.3.1998_56.peg or 1005540.3.1999_56.peg | -
Sulfinpyrazone Glucuronide beta-glucuronidase | H2O + Sulfinpyrazone Glucuronide => D-glucuronate + Sulfinpyrazone | cytosol | - | 1005540.3.1998_56.peg or 1005540.3.1999_56.peg | -
Sulfinpyrazone Sulfone Glucuronide beta-glucuronidase | H2O + Sulfinpyrazone Sulfone Glucuronide => D-glucuronate + Sulfinpyrazone Sulfone | cytosol | - | 1005540.3.1998_56.peg or 1005540.3.1999_56.peg | -
Sitagliptin M3 (Ether Glucuronide Conjugate Of A Hydroxylated Derivative) beta-glucuronidase | H2O + Sitagliptin M3 (Ether Glucuronide Conjugate Of A Hydroxylated Derivative) => D-glucuronate + Sitagliptin | cytosol | - | 1005540.3.1998_56.peg or 1005540.3.1999_56.peg | -
Sitagliptin M4 (N-Carbomyl Glucuronide Conjugate) beta-glucuronidase | H2O + H+ + Sitagliptin M4 (N-Carbomyl Glucuronide Conjugate) => CO2 + D-glucuronate + Sitagliptin | cytosol | - | 1005540.3.1998_56.peg or 1005540.3.1999_56.peg | -
S-4-Hydroxywarfarin Glucuronate beta-glucuronidase | S-4-Hydroxywarfarin Glucuronate + H2O => S-4-Hydroxywarfarin + D-glucuronate + 2 H+ | cytosol | - | 1005540.3.1998_56.peg or 1005540.3.1999_56.peg | -
S-6-Hydroxywarfarin Glucuronate beta-glucuronidase | S-6-Hydroxywarfarin Glucuronate + H2O => S-6-Hydroxywarfarin + D-glucuronate + 2 H+ | cytosol | - | 1005540.3.1998_56.peg or 1005540.3.1999_56.peg | -
N-(2-Methyl-3-Chlorophenyl)-Anthranilic Acid beta-glucuronidase | H2O + N-(2-Methyl-3-Chlorophenyl)-Anthranilic Acid => D-glucuronate + H+ + Tolfenamic Acid | cytosol | - | 1005540.3.1998_56.peg or 1005540.3.1999_56.peg | -
Troglitazone Glucuronide beta-glucuronidase | H2O + Troglitazone Glucuronide => D-glucuronate + Troglitazone | cytosol | - | 1005540.3.1998_56.peg or 1005540.3.1999_56.peg | -
NAD(P) transhydrogenase, periplasmatic | 2 H+ [periplasm] + NADH [cytosol] + NADP+ [cytosol] => 2 H+ [cytosol] + NAD+ [cytosol] + NADPH [cytosol] | several | 1.6.1.1 | - | -
N-(2-Hydroxymethyl-3-Chlorophenyl)-Anthranilic Acid beta-glucuronidase | H2O + N-(2-Hydroxymethyl-3-Chlorophenyl)-Anthranilic Acid => D-glucuronate + H+ + Tolfenamic Acid 2 | cytosol | - | 1005540.3.1998_56.peg or 1005540.3.1999_56.peg | -
N-(2-Hydroxymethyl-3-Chloro-4-Hydroxyphenyl)-Anthranilic Acid beta-glucuronidase | H2O + N-(2-Hydroxymethyl-3-Chloro-4-Hydroxyphenyl)-Anthranilic Acid => D-glucuronate + H+ + Tolfenamic Acid 2A | cytosol | - | 1005540.3.1998_56.peg or 1005540.3.1999_56.peg | -
N-(2-Formyl-3-Chlorophenyl) Anthranilic Acid beta-glucuronidase | H2O + N-(2-Formyl-3-Chlorophenyl) Anthranilic Acid => D-glucuronate + H+ + Tolfenamic Acid 3 | cytosol | - | 1005540.3.1998_56.peg or 1005540.3.1999_56.peg | -
Tolfenamic Acid M4A beta-glucuronidase | H2O + Tolfenamic Acid M4A => D-glucuronate + H+ + Tolfenamic Acid 1A | cytosol | - | 1005540.3.1998_56.peg or 1005540.3.1999_56.peg | -
N-(2-Methyl-3- Chloro-4-Hydroxyphenyl)-Anthranilic Acid beta-glucuronidase | H2O + N-(2-Methyl-3- Chloro-4-Hydroxyphenyl)-Anthranilic Acid => D-glucuronate + H+ + Tolfenamic Acid 1A | cytosol | - | 1005540.3.1998_56.peg or 1005540.3.1999_56.peg | -
Tolfenamic Acid M5A beta-glucuronidase | H2O + Tolfenamic Acid M5A => D-glucuronate + Tolfenamic Acid 1B | cytosol | - | 1005540.3.1998_56.peg or 1005540.3.1999_56.peg | -
Tolfenamic Acid M5B beta-glucuronidase | H2O + Tolfenamic Acid M5B => D-glucuronate + N-(2-Methyl-3-Chloro-5-Hydroxyphenyl)-Anthranilic Acid | cytosol | - | 1005540.3.1998_56.peg or 1005540.3.1999_56.peg | -
N-(2-Methyl-3-Chloro-5-Hydroxyphenyl)-Anthranilic Acid beta-glucuronidase | H2O + N-(2-Methyl-3-Chloro-5-Hydroxyphenyl)-Anthranilic Acid => D-glucuronate + H+ + Tolfenamic Acid 1B | cytosol | - | 1005540.3.1998_56.peg or 1005540.3.1999_56.peg | -
N-(2-Carboxy-3-Chlorophenyl)-Anthranilic Acid beta-glucuronidase | H2O + N-(2-Carboxy-3-Chlorophenyl)-Anthranilic Acid => D-glucuronate + H+ + Tolfenamic Acid 4 | cytosol | - | 1005540.3.1998_56.peg or 1005540.3.1999_56.peg | -
N-(2-Methyl-3-Chloro-4-Metoxyphenyl)-Anthranilic Acid beta-glucuronidase | H2O + N-(2-Methyl-3-Chloro-4-Metoxyphenyl)-Anthranilic Acid => D-glucuronate + H+ + Tolfenamic Acid 1X | cytosol | - | 1005540.3.1998_56.peg or 1005540.3.1999_56.peg | -
Telmisartan Glucuronide beta-glucuronidase | H2O + Telmisartan Glucuronide => D-glucuronate + H+ + Telmisartan | cytosol | - | 1005540.3.1998_56.peg or 1005540.3.1999_56.peg | -
Tolcapone N-Acetyl Amino Glucuronide beta-glucuronidase | H2O + Tolcapone N-Acetyl Amino Glucuronide => D-glucuronate + Tolcapone N-Acetyl Amino Metabolite | cytosol | - | 1005540.3.1998_56.peg or 1005540.3.1999_56.peg | -
Tolcapone Amine Glucuronide beta-glucuronidase | H2O + Tolcapone Amine Glucuronide => D-glucuronate + Tolcapone Amine Derivative | cytosol | - | 1005540.3.1998_56.peg or 1005540.3.1999_56.peg | -
Tolcapone 3-Beta-D-Glucuronide beta-glucuronidase | H2O + Tolcapone 3-Beta-D-Glucuronide => D-glucuronate + Tolcapone | cytosol | - | 1005540.3.1998_56.peg or 1005540.3.1999_56.peg | -
Tempol 1-O-Glucuronide And 4-O-Glucoside beta-glucuronidase | H2O + Tempol 1-O-Glucuronide And 4-O-Glucoside => D-glucuronate + H+ + Tempol 4-O-Glucoside | cytosol | - | 1005540.3.1998_56.peg or 1005540.3.1999_56.peg | -
Tempol 4-O-Glucuronide beta-glucuronidase | H2O + Tempol 4-O-Glucuronide => D-glucuronate + H+ + Tempol Hydroxylamine | cytosol | - | 1005540.3.1998_56.peg or 1005540.3.1999_56.peg | -
thiomethyl-sulphoxide-acetaminophen-glucuronide beta-glucuronidase | H2O + thiomethyl-sulphoxide-acetaminophen-glucuronide => D-glucuronate + thiomethyl-sulphoxide-conjugate-acetaminophen | cytosol | - | 1005540.3.1998_56.peg or 1005540.3.1999_56.peg | -
Eltrombopag M3 (Glucuronide Conjugate) beta-glucuronidase | 2 S-Adenosyl-L-homocysteine + Eltrombopag M3 (Glucuronide Conjugate) + 4 H+ + 2 NADH => 2 S-Adenosyl-L-methionine + D-glucuronate + 2 NAD+ + Sb-611855 (Intermediate Of M3) | cytosol | - | 1005540.3.1998_56.peg or 1005540.3.1999_56.peg | -
glucuronide-conjugate of 3-methoxy-acetaminophen beta-glucuronidase | S-Adenosyl-L-methionine + glucuronide-conjugate of 3-methoxy-acetaminophen + H2O => 3-methoxy-acetaminophen + S-Adenosyl-L-homocysteine + D-glucuronate + H+ | cytosol | - | 1005540.3.1998_56.peg or 1005540.3.1999_56.peg | -

Genes: 1005540.3.1998_56.peg, 1005540.3.1999_56.peg, 1005540.3.1807_48.peg, 1005540.3.358.peg